One subsystem of Path2Models BMID000000141275, a genome-scale metabolic model of Mycoplasma penetrans (strain HF-2): 5 reactions and 6 genes.
The model assigns no subsystems; reactions are grouped by the KEGG pathway of their KEGG reaction, so a group may be only a fragment of its pathway. Arrows are two-way because the pipeline did not curate directions.

1. 2-Phospho-D-glycerate 2,3-phosphomutase, EC 5.4.2.1, 5.4.2.4
   3-phospho-D-glycerate ⇌ 2-phospho-D-glycerate  (intracellular)
   Genes: MYPE3740 or MetaCyc_GJBP_20_MONOMER or MetaCyc_GJBP_398_MONOMER

2. dihydrolipoylprotein:NAD+ oxidoreductase, EC 1.8.1.4
   H(+) + NADH(2-) + lipoylprotein ⇌ dihydrolipoylprotein + NAD(+)  (intracellular)
   Genes: MYPE5110

3. S-aminomethyldihydrolipoylprotein:(6S)-tetrahydrofolate aminomethyltransferase (ammonia-forming), EC 2.1.2.10
   NH4(+) + dihydrolipoylprotein + (6R)-5,10-methylenetetrahydrofolate ⇌ (6S)-5,6,7,8-tetrahydrofolate + S(8)-aminomethyldihydrolipoylprotein  (intracellular)
   Genes: MYPE2730

4. 5,10-Methylenetetrahydrofolate:glycine hydroxymethyltransferase, EC 2.1.2.1
   (6R)-5,10-methylenetetrahydrofolate + H2O + glycine ⇌ L-serine + (6S)-5,6,7,8-tetrahydrofolate  (intracellular)
   Genes: MYPE2730 or MetaCyc_GJBP_285_MONOMER

5. L-Serine:glyoxylate aminotransferase, EC 2.6.1.45
   L-serine + glyoxylate ⇌ glycine + 3-hydroxypyruvate  (intracellular)
   Genes: MYPE2730

Subsystem: Glycine, serine and threonine metabolism